SRR9206169.asm1 (Gibbons-Lab/2021_microbiome_course_data): PHAs Metabolism
Organism: an organism or community that the file does not name
71 reactions and 3 genes.
The model file names no subsystems; reactions are grouped by the subsystem or pathway that their identifiers have in BiGG, VMH, KEGG or MetaCyc, so a group may be only a fragment of its pathway.

- (R)-3-Hydroxyoctanoyl-[acyl-carrier protein] + CoA <=> Acyl carrier protein + (R)-Hydroxyoctanoyl-CoA in the cytosol. 3 Hydroxyacyl ACPCoA Transacylase, no gene assigned. MetaNetX MNXR94875.
- (R)-Hydroxyoctanoyl-CoA + H2O => 3 hydroxyoctanoic acid + CoA + H+ in the cytosol. R hydroxy acyl CoA thioesterase  C80, no gene assigned.
- 3 hydroxyoctanoic acid + ATP + CoA => (R)-Hydroxyoctanoyl-CoA + AMP + Diphosphate in the cytosol. R 3 Hydroxyacid Acyl CoA Synthetase  C80, encoded by k141_41_73 or k141_55_28.
- 3-Oxooctanoyl-CoA + H+ + NADPH <=> (R)-Hydroxyoctanoyl-CoA + NADP+ in the cytosol. 3R  3 Hydroxyacyl CoANADP oxidoreductase (EC 1.1.1.36), encoded by k141_27_38. MetaNetX MNXR104024.
- ATP + (R)-3-Hydroxybutanoate + CoA => (R)-3-Hydroxybutyryl-CoA + AMP + Diphosphate in the cytosol. R 3 Hydroxyacid Acyl CoA Synthetase  C40, encoded by k141_41_73 or k141_55_28.
- 3-Oxodecanoyl-CoA + H+ + NADPH <=> (R)-Hydroxydecanoyl-CoA + NADP+ in the cytosol. 3R  3 Hydroxyacyl CoANADP oxidoreductase (EC 1.1.1.36), encoded by k141_27_38. MetaNetX MNXR104020.
- (R)-Hydroxydecanoyl-CoA + H2O => 3 hydroxydecanoic acid + CoA + H+ in the cytosol. R hydroxy acyl CoA thioesterase  C100, no gene assigned.
- 3 hydroxydecanoic acid + ATP + CoA => (R)-Hydroxydecanoyl-CoA + AMP + Diphosphate in the cytosol. R 3 Hydroxyacid Acyl CoA Synthetase  C100, encoded by k141_41_73 or k141_55_28.
- 3-Oxododecanoyl-CoA + H+ + NADPH <=> (R)-3-Hydroxydodecanoyl-CoA + NADP+ in the cytosol. R  Hydroxyacyl CoANADP oxidoreductase, encoded by k141_27_38. Rhea 45848, 45849; MetaNetX MNXR104021.
- (R)-3-Hydroxydodecanoyl-CoA + H2O => 3 Hydroxydodecanoic acid + CoA + H+ in the cytosol. R hydroxy acyl CoA thioesterase  C120, no gene assigned.
- 3 Hydroxydodecanoic acid + ATP + CoA => (R)-3-Hydroxydodecanoyl-CoA + AMP + Diphosphate in the cytosol. R 3 Hydroxyacid Acyl CoA Synthetase  C120, encoded by k141_41_73 or k141_55_28.
- 3 oxo 5Z dodedecenyl CoA + H+ + NADPH <=> (R)-Hydroxydodecanoyl-5-en-CoA + NADP+ in the cytosol. R  Hydroxyacyl CoANADP oxidoreductase, encoded by k141_27_38.
- (R)-Hydroxydodecanoyl-5-en-CoA + H2O => 3 Hydroxydodecanoic 5 en acid + CoA + H+ in the cytosol. R hydroxy acyl CoA thioesterase  C121, no gene assigned.
- 3 Hydroxydodecanoic 5 en acid + ATP + CoA => (R)-Hydroxydodecanoyl-5-en-CoA + AMP + Diphosphate in the cytosol. R 3 Hydroxyacid Acyl CoA Synthetase  C121, encoded by k141_41_73 or k141_55_28.
- 3 oxo 6Z dodedecenyl CoA + H+ + NADPH <=> 3 hydroxy 6Z dodedecenyl CoA + NADP+ in the cytosol. R  Hydroxyacyl CoANADP oxidoreductase, encoded by k141_27_38.
- 3 hydroxy 6Z dodedecenyl CoA + H2O => 3 Hydroxydodecanoic 6 en acid + CoA + H+ in the cytosol. R hydroxy acyl CoA thioesterase  C121d6, no gene assigned.
- 3 Hydroxydodecanoic 6 en acid + ATP + CoA => 3 hydroxy 6Z dodedecenyl CoA + AMP + Diphosphate in the cytosol. R 3 Hydroxyacid Acyl CoA Synthetase  C121d6, encoded by k141_41_73 or k141_55_28.
- 3-Oxotetradecanoyl-CoA + H+ + NADPH <=> (R)-3-hydroxytetradecanoyl-coa + NADP+ in the cytosol. 3R  3 Hydroxyacyl CoANADP oxidoreductase (EC 1.1.1.36), encoded by k141_27_38. MetaNetX MNXR104022.
- (R)-3-hydroxytetradecanoyl-coa + H2O => 3 Hydroxytetradecanoic acid + CoA + H+ in the cytosol. R hydroxy acyl CoA thioesterase  C140, no gene assigned.
- 3 Hydroxytetradecanoic acid + ATP + CoA => (R)-3-hydroxytetradecanoyl-coa + AMP + Diphosphate in the cytosol. R 3 Hydroxyacid Acyl CoA Synthetase  C140, encoded by k141_41_73 or k141_55_28.
- 3 oxo 5Z tetradecenyl CoA + H+ + NADPH <=> 3 hydroxy 5Z tetradecenyl CoA + NADP+ in the cytosol. R  Hydroxyacyl CoANADP oxidoreductase, encoded by k141_27_38.
- 3 hydroxy 5Z tetradecenyl CoA + H2O => 3 hydroxy 5Z tetradecenic acid + CoA + H+ in the cytosol. R hydroxy acyl CoA thioesterase  C141, no gene assigned.
- 3 hydroxy 5Z tetradecenic acid + ATP + CoA => 3 hydroxy 5Z tetradecenyl CoA + AMP + Diphosphate in the cytosol. R 3 Hydroxyacid Acyl CoA Synthetase  C141, encoded by k141_41_73 or k141_55_28.
- 3 oxo 7Z tetradecenyl CoA + H+ + NADPH <=> (R)-3-hydroxy-cis-myristol-7-eoyl-CoA + NADP+ in the cytosol. R  Hydroxyacyl CoANADP oxidoreductase, encoded by k141_27_38.
- (R)-3-hydroxy-cis-myristol-7-eoyl-CoA + H2O => 3 hydroxy cis myristol 7 en + CoA + H+ in the cytosol. R hydroxy acyl CoA thioesterase  C141, no gene assigned.
- 3 hydroxy cis myristol 7 en + ATP + CoA => (R)-3-hydroxy-cis-myristol-7-eoyl-CoA + AMP + Diphosphate in the cytosol. R 3 Hydroxyacid Acyl CoA Synthetase  C141, encoded by k141_41_73 or k141_55_28.
- 3 oxo 5Z 8Z tetradec dienyl CoA + H+ + NADPH <=> 3 hydroxy 5Z 8Z tetradecedienyl CoA + NADP+ in the cytosol. R  Hydroxyacyl CoANADP oxidoreductase, encoded by k141_27_38.
- 3 hydroxy 5Z 8Z tetradecedienyl CoA + H2O => 3 hydroxy 5Z 8Z tetradecedienic acid + CoA + H+ in the cytosol. R hydroxy acyl CoA thioesterase  C142, no gene assigned.
- 3 hydroxy 5Z 8Z tetradecedienic acid + ATP + CoA => 3 hydroxy 5Z 8Z tetradecedienyl CoA + AMP + Diphosphate in the cytosol. R 3 Hydroxyacid Acyl CoA Synthetase  C142, encoded by k141_41_73 or k141_55_28.
- 3-Oxohexanoyl-CoA + H+ + NADPH <=> (R)-Hydroxyhexanoyl-CoA + NADP+ in the cytosol. 3R  3 Hydroxyacyl CoANADP oxidoreductase (EC 1.1.1.36), encoded by k141_27_38. MetaNetX MNXR104023.
- (R)-Hydroxyhexanoyl-CoA + H2O => 3 hydroxyhexanoic acid + CoA + H+ in the cytosol. R hydroxy acyl CoA thioesterase  C60, no gene assigned.
- 3 hydroxyhexanoic acid + ATP + CoA => (R)-Hydroxyhexanoyl-CoA + AMP + Diphosphate in the cytosol. R 3 Hydroxyacid Acyl CoA Synthetase  C60, encoded by k141_41_73 or k141_55_28.
- 3 oxoheptanoyl CoA + H+ + NADPH <=> 3 Hydroxyheptanoyl CoA + NADP+ in the cytosol. 3R  3 Hydroxyacyl CoANADP oxidoreductase, encoded by k141_27_38.
- 3 Hydroxyheptanoyl CoA + H2O => 3 hydroxyheptanoic acid + CoA + H+ in the cytosol. R hydroxy acyl CoA thioesterase  C70, no gene assigned.
- 3 hydroxyheptanoic acid + ATP + CoA => 3 Hydroxyheptanoyl CoA + AMP + Diphosphate in the cytosol. R 3 Hydroxyacid Acyl CoA Synthetase  C70, encoded by k141_41_73 or k141_55_28.
- 3 Oxononanoyl CoA + H+ + NADPH <=> 3 Hydroxynonanoyl CoA + NADP+ in the cytosol. 3R  3 Hydroxyacyl CoANADP oxidoreductase, encoded by k141_27_38.
- 3 Hydroxynonanoyl CoA + H2O => 3 hydroxynonanoic acid + CoA + H+ in the cytosol. R hydroxy acyl CoA thioesterase  C90, no gene assigned.
- 3 hydroxynonanoic acid + ATP + CoA => 3 Hydroxynonanoyl CoA + AMP + Diphosphate in the cytosol. R 3 Hydroxyacid Acyl CoA Synthetase  C90, encoded by k141_41_73 or k141_55_28.
- 3 Oxophenyldecanoyl CoA + H+ + NADPH <=> 3 Hydroxyphenyldecanoyl CoA + NADP+ in the cytosol. R  Hydroxyacyl CoANADP oxidoreductase, encoded by k141_27_38.
- 3 Hydroxyphenyldecanoyl CoA + H2O => 3 Hydroxy 10 phenyldecanoic acid + CoA + H+ in the cytosol. R hydroxy phenyl acyl CoA thioesterase  Phenyl C100, no gene assigned.
- 3 Hydroxy 10 phenyldecanoic acid + ATP + CoA => 3 Hydroxyphenyldecanoyl CoA + AMP + Diphosphate in the cytosol. R 3 Hydroxyacid Acyl CoA Synthetase  Phenyl C100, encoded by k141_41_73.
- 3 Oxophenylbutanoyl CoA + H+ + NADPH <=> 3 Hydroxyphenylbutanoyl CoA + NADP+ in the cytosol. R  Hydroxyacyl CoANADP oxidoreductase, encoded by k141_27_38.
- 3 Hydroxyphenylbutanoyl CoA + H2O => 3 Hydroxyphenylbutanoic acid + CoA + H+ in the cytosol. R hydroxy phenyl acyl CoA thioesterase  Phenyl C40, no gene assigned.
- 3 Hydroxyphenylbutanoic acid + ATP + CoA => 3 Hydroxyphenylbutanoyl CoA + AMP + Diphosphate in the cytosol. R 3 Hydroxyacid Acyl CoA Synthetase  Phenyl C40, encoded by k141_41_73.
- 3 Oxophenylpentanoyl CoA + H+ + NADPH <=> 3 Hydroxyphenylpentanoyl CoA + NADP+ in the cytosol. R  Hydroxyacyl CoANADP oxidoreductase, encoded by k141_27_38.
- 3 Hydroxyphenylpentanoyl CoA + H2O => 3 Hydroxy 5 phenylpentanoic acic + CoA + H+ in the cytosol. R hydroxy phenyl acyl CoA thioesterase  Phenyl C50, no gene assigned.
- 3 Hydroxy 5 phenylpentanoic acic + ATP + CoA => 3 Hydroxyphenylpentanoyl CoA + AMP + Diphosphate in the cytosol. R 3 Hydroxyacid Acyl CoA Synthetase  Phenyl C50, encoded by k141_41_73.
- 3 Oxophenylhexanoyl CoA + H+ + NADPH <=> 3 Hydroxyphenylhexanoyl CoA + NADP+ in the cytosol. R  Hydroxyacyl CoANADP oxidoreductase, encoded by k141_27_38.
- 3 Hydroxyphenylhexanoyl CoA + H2O => 3 Hydroxy 6 phenylhexanoic acid + CoA + H+ in the cytosol. R hydroxy phenyl acyl CoA thioesterase  Phenyl C60, no gene assigned.
- 3 Hydroxy 6 phenylhexanoic acid + ATP + CoA => 3 Hydroxyphenylhexanoyl CoA + AMP + Diphosphate in the cytosol. R 3 Hydroxyacid Acyl CoA Synthetase  Phenyl C60, encoded by k141_41_73.
- 3 Oxophenylheptanoyl CoA + H+ + NADPH <=> 3 Hydroxyphenylheptanoyl CoA + NADP+ in the cytosol. R  Hydroxyacyl CoANADP oxidoreductase, encoded by k141_27_38.
- 3 Hydroxyphenylheptanoyl CoA + H2O => 3 Hydroxy 7 phenylheptanoic acid + CoA + H+ in the cytosol. R hydroxy phenyl acyl CoA thioesterase  Phenyl C70, no gene assigned.
- 3 Hydroxy 7 phenylheptanoic acid + ATP + CoA => 3 Hydroxyphenylheptanoyl CoA + AMP + Diphosphate in the cytosol. R 3 Hydroxyacid Acyl CoA Synthetase  Phenyl C70, encoded by k141_41_73.
- 3 Oxophenyloctanoyl CoA + H+ + NADPH <=> 3 Hydroxyphenyloctanoyl CoA + NADP+ in the cytosol. R  Hydroxyacyl CoANADP oxidoreductase, encoded by k141_27_38.
- 3 Hydroxyphenyloctanoyl CoA + H2O => 3 Hydroxy 8 phenyloctanoic acid + CoA + H+ in the cytosol. R hydroxy phenyl acyl CoA thioesterase  Phenyl C80, no gene assigned.
- 3 Hydroxy 8 phenyloctanoic acid + ATP + CoA => 3 Hydroxyphenyloctanoyl CoA + AMP + Diphosphate in the cytosol. R 3 Hydroxyacid Acyl CoA Synthetase  Phenyl C80, encoded by k141_41_73.
- 3 Oxophenylnonanoyl CoA + H+ + NADPH <=> 3 Hydroxyphenylnonanoyl CoA + NADP+ in the cytosol. R  Hydroxyacyl CoANADP oxidoreductase, encoded by k141_27_38.
- 3 Hydroxyphenylnonanoyl CoA + H2O => 3 Hydroxy 9 phenylnonanoic acid + CoA + H+ in the cytosol. R hydroxy phenyl acyl CoA thioesterase  Phenyl C90, no gene assigned.
- 3 Hydroxy 9 phenylnonanoic acid + ATP + CoA => 3 Hydroxyphenylnonanoyl CoA + AMP + Diphosphate in the cytosol. R 3 Hydroxyacid Acyl CoA Synthetase  Phenyl C90, encoded by k141_41_73.
- 3 Oxo 6 acetylthiohexanoyl CoA + H+ + NADPH <=> 3 Hydroxy 6 acetylthiohexanoyl CoA + NADP+ in the cytosol. R  Hydroxyacyl CoANADP oxidoreductase, encoded by k141_27_38.
- 3 Hydroxy 6 acetylthiohexanoyl CoA + H2O => 3 Hydroxy 6acetylthiohexanoic acid + CoA + H+ in the cytosol. R hydroxy acetylthio acyl CoA thioesterase  Acetylthio C60, no gene assigned.
- 3 Hydroxy 6acetylthiohexanoic acid + ATP + CoA => 3 Hydroxy 6 acetylthiohexanoyl CoA + AMP + Diphosphate in the cytosol. R 3 Hydroxyacid Acyl CoA Synthetase  Acetylthio C60, encoded by k141_41_73.
- 3 Hydroxy 4Z decenic acid + ATP + CoA => 3 Hydroxy 4Z decenoyl CoA + AMP + Diphosphate in the cytosol. R 3 Hydroxyacid Acyl CoA Synthetase  C101, encoded by k141_41_73 or k141_55_28.
- 3 Hydroxy 4Z decenoyl CoA + H2O => 3 Hydroxy 4Z decenic acid + CoA + H+ in the cytosol. R hydroxy phenyl acyl CoA thioesterase  C101, no gene assigned.
- 3 Hydroxyhexadecanoic acid + ATP + CoA => 3 Hydroxyhexadecanoyl CoA + AMP + Diphosphate in the cytosol. R 3 Hydroxyacid Acyl CoA Synthetase  C160, encoded by k141_41_73 or k141_55_28.
- 3 Hydroxyhexadecanoyl CoA + H2O => 3 Hydroxyhexadecanoic acid + CoA + H+ in the cytosol. R hydroxy acyl CoA thioesterase  C160, no gene assigned.
- 3 Hydroxypentanoic acid + ATP + CoA => 3 Hydroxpypentoyl CoA + AMP + Diphosphate in the cytosol. R 3 Hydroxyacid Acyl CoA Synthetase  C50, encoded by k141_41_73 or k141_55_28.
- 3 Hydroxpypentoyl CoA <=> H2O + Pent-2-enoyl-CoA in the cytosol. 3 hydroxyacyl Coa dehydratase   3R  3 hydroxypentanoyl CoA, no gene assigned.
- 3 Hydroxpypentoyl CoA + H2O => 3 Hydroxypentanoic acid + CoA + H+ in the cytosol. R hydroxy acyl CoA thioesterase  C50, no gene assigned.
- 3 Hydroxy 4 acetylthiobutanoic acid + ATP + CoA => 3 Hydroxy 4 acetylthiobutanyl CoA + AMP + Diphosphate in the cytosol. R 3 Hydroxyacid Acyl CoA Synthetase  Acetylthio C40, encoded by k141_41_73.
- 3 Hydroxy 4 acetylthiobutanyl CoA + H2O => 3 Hydroxy 4 acetylthiobutanoic acid + CoA + H+ in the cytosol. R hydroxy acetylthio acyl CoA thioesterase  Acetylthio C40, no gene assigned.

Genes: k141_41_73, k141_55_28, k141_27_38